# Phosphatidylcholine Biosynthesis PC(22:6(4Z,7Z,10Z,13Z,16Z,19Z)/16:1(9Z)) (SMP0131287, PW132955)

Organism: Mus musculus
Category: Metabolite Pathway / Metabolic
Propagated by homology from PW015844

## Description
Phosphatidylcholines (PC) are a class of phospholipids that incorporate a phosphocholine headgroup into a diacylglycerol backbone. They are the most abundant phospholipid in eukaryotic cell membranes and has both structural and signalling roles. In eukaryotes, there exist two phosphatidylcholine biosynthesis pathways: the Kennedy pathway and the methylation pathway. The Kennedy pathway begins with the direct phosphorylation of free choline into phosphocholine followed by conversion into CDP-choline and subsequently phosphatidylcholine. It is the major synthesis route in animals. The methylation pathway involves the 3 successive methylations of phosphatidylethanolamine to form phosphatidylcholine. The first reaction of the Kennedy pathway involves the cytosol-localized enzyme choline/ethanolamine kinase catalyzing the conversion of choline into phosphocholine. Second, choline-phosphate cytidylyltransferase, localized to the endoplasmic reticulum membrane, catalyzes the conversion of phosphocholine to CDP-choline. Last, choline/ethanolaminephosphotransferase catalyzes phosphatidylcholine biosynthesis from CDP-choline. It requires either magnesium or manganese ions as cofactors. A parallel Kennedy pathway forms phosphatidylethanolamine from ethanolamine - the only difference being a different enzyme, ethanolamine-phosphate cytidylyltransferase, catalyzing the second step. Phosphatidylethanolamine is also synthesized from phosphatidylserine in the mitochondrial membrane by phosphatidylserine decarboxylase. Phosphatidylethanolamine funnels into the methylation pathway in which phosphatidylethanolamine N-methyltransferase (PEMT) then catalyzes three sequential N-methylation steps to convert phosphatidylethanolamine to phosphatidylcholine. PEMT uses S-adenosyl-L-methionine as a methyl donor.

## Reactions among these elements
1. Ethanolamine + Adenosine triphosphate => O-Phosphoethanolamine + Adenosine diphosphate + Hydrogen Ion; catalysed by Choline/ethanolamine kinase (Chka)
2. Cytidine triphosphate + O-Phosphoethanolamine => Pyrophosphate + CDP-ethanolamine; catalysed by Ethanolamine-phosphate cytidylyltransferase (Pcyt2)
3. CDP-ethanolamine + DG(22:6(4Z,7Z,10Z,13Z,16Z,19Z)/16:1(9Z)/0:0) => Cytidine monophosphate + PE(22:6(4Z,7Z,10Z,13Z,16Z,19Z)/16:1(9Z)); catalysed by Choline/ethanolaminephosphotransferase
4. S-Adenosylmethionine + PE(22:6(4Z,7Z,10Z,13Z,16Z,19Z)/16:1(9Z)) => S-Adenosylhomocysteine + PE-NMe(22:6(4Z,7Z,10Z,13Z,16Z,19Z)/16:1(9Z)); catalysed by Phosphatidylethanolamine N-methyltransferase
5. PE-NMe(22:6(4Z,7Z,10Z,13Z,16Z,19Z)/16:1(9Z)) + S-Adenosylmethionine => PE-NMe2(22:6(4Z,7Z,10Z,13Z,16Z,19Z)/16:1(9Z)) + S-Adenosylhomocysteine; catalysed by Phosphatidylethanolamine N-methyltransferase
6. S-Adenosylmethionine + PE-NMe2(22:6(4Z,7Z,10Z,13Z,16Z,19Z)/16:1(9Z)) => S-Adenosylhomocysteine + PC(22:6(4Z,7Z,10Z,13Z,16Z,19Z)/16:1(9Z)); catalysed by Phosphatidylethanolamine N-methyltransferase
7. Choline + Adenosine triphosphate => Phosphorylcholine + Adenosine diphosphate; catalysed by Choline/ethanolamine kinase (Chka)
8. Phosphorylcholine + Cytidine triphosphate + Hydrogen Ion => CDP-Choline + Pyrophosphate; catalysed by Choline-phosphate cytidylyltransferase (Pcyt1a)
9. CDP-Choline + DG(22:6(4Z,7Z,10Z,13Z,16Z,19Z)/16:1(9Z)/0:0) => Cytidine monophosphate + Hydrogen Ion + PC(22:6(4Z,7Z,10Z,13Z,16Z,19Z)/16:1(9Z)); catalysed by Choline/ethanolaminephosphotransferase
10. PS(22:6(4Z,7Z,10Z,13Z,16Z,19Z)/16:1(9Z)) => PE(22:6(4Z,7Z,10Z,13Z,16Z,19Z)/16:1(9Z)) + Carbon dioxide; catalysed by Phosphatidylserine decarboxylase

## Proteins
Ethanolamine-phosphate cytidylyltransferase (Pcyt2, Q922E4); Phosphatidylethanolamine N-methyltransferase (Pemt, Q61907); Phosphatidylethanolamine N-methyltransferase (Pemt, Q8R0I1); Choline-phosphate cytidylyltransferase; Choline/ethanolamine kinase; Choline/EthanolaminePhosphoTransferase

## Genes in the diagram
Chka, Cept1

## Metabolites
Adenosine diphosphate; Adenosine triphosphate; Carbon dioxide; CDP-Choline; CDP-ethanolamine; Choline; Cytidine monophosphate; Cytidine triphosphate; DG(22:6(4Z,7Z,10Z,13Z,16Z,19Z)/16:1(9Z)/0:0); Ethanolamine; Hydrogen Ion; O-Phosphoethanolamine; PC(22:6(4Z,7Z,10Z,13Z,16Z,19Z)/16:1(9Z)); PE(22:6(4Z,7Z,10Z,13Z,16Z,19Z)/16:1(9Z)); PE-NMe(22:6(4Z,7Z,10Z,13Z,16Z,19Z)/16:1(9Z)); PE-NMe2(22:6(4Z,7Z,10Z,13Z,16Z,19Z)/16:1(9Z)); Phosphorylcholine; PS(22:6(4Z,7Z,10Z,13Z,16Z,19Z)/16:1(9Z)); Pyrophosphate; S-Adenosylhomocysteine; S-Adenosylmethionine

## References
PMID 8307580, PMID 7918629, PMID 9148929, PMID 15489334, PMID 21183079, PMID 9714798, PMID 10706593, PMID 19468303